Pathway: Bacterial secretion system - Neisseria meningitidis G2136 (serogroup B)
KEGG pathway nmd03070
Organism: Neisseria meningitidis G2136 (serogroup B) (Prokaryotes > Bacteria > Betaproteobacteria > Neisseria)
The steps and any description are KEGG's general ones. This genome's genes are matched to them by orthology.
Only part of this genome's gene assignments is listed here.
Class: Environmental Information Processing > Membrane transport

## Genes
- secA (NMBG2136_1417): preprotein translocase subunit SecA [K03070; EC 7.4.2.8]
- secB (NMBG2136_0427): preprotein translocase subunit SecB [K03071]
- secD (NMBG2136_0545): preprotein translocase subunit SecD [K03072]
- secE (NMBG2136_0123): preprotein translocase subunit SecE [K03073]
- secF (NMBG2136_0546): preprotein translocase subunit SecF [K03074]
- secG (NMBG2136_0332): preprotein translocase subunit SecG [K03075]
- secY (NMBG2136_0158): preprotein translocase subunit SecY [K03076]
- ffh (NMBG2136_1804): signal recognition particle subunit SRP54 [K03106; EC 3.6.5.4]
- ftsY (NMBG2136_0045): fused signal recognition particle receptor [K03110]
- tatB (NMBG2136_0538): sec-independent protein translocase protein TatB [K03117]
- tatC (NMBG2136_0537): sec-independent protein translocase protein TatC [K03118]
- yajC (NMBG2136_0544): preprotein translocase subunit YajC [K03210]
- NMBG2136_1610: type I secretion membrane fusion protein, HlyD family [K11003]
- NMBG2136_1297: type I secretion system ATPase [K11004]
- NMBG2136_1609: putative type I secretion outer membrane protein, TolC family [K12340]
